Phosphonate and phosphate metabolism in an organism or community that the file does not name
Subsystem of GCF_020709315.1 (pascalaldo/bigg_models_data), a genome-scale metabolic model of an organism or community that the file does not name. It holds 3 reactions and 4 genes.
The model file names no subsystems; reactions are grouped by the subsystem or pathway that their identifiers have in BiGG, VMH, KEGG or MetaCyc, so a group may be only a fragment of its pathway.

1. PHHL2
   Phosphonoacetaldehyde + H2O + H+ + Nicotinamide adenine dinucleotide -> Nicotinamide adenine dinucleotide - reduced + Phosphonoacetate  (cytosol)
   Genes: CLOINNGCF_020709315_06190

2. PHHL
   H2O + Phosphonoacetate <-> Acetate + 3 H+ + Phosphate  (cytosol)

3. PHNO
   H2O + Nicotinamide adenine dinucleotide + Phosphonate <-> 3 H+ + Nicotinamide adenine dinucleotide - reduced + Phosphate  (cytosol)
   Genes: CLOINNGCF_020709315_13690 or CLOINNGCF_020709315_13695 or CLOINNGCF_020709315_13705

Genes: CLOINNGCF_020709315_06190, CLOINNGCF_020709315_13690, CLOINNGCF_020709315_13695, CLOINNGCF_020709315_13705